Organism: Homo sapiens
Category: Metabolic

## Summary
A triglyceride (TG, triacylglycerol, TAG, or triacylglyceride) is an ester derived from glycerol and three fatty acids. Triglycerides are the main constituents of body fat in humans and other animals, as well as vegetable fat. They are also present in the blood to enable the bidirectional transference of adipose fat and blood glucose from the liver, and are a major component of human skin oils. (Wikipedia) De novo biosynthesis of triglycerides is also known as the phosphatidic acid pathway, and it is mainly associated with the liver and adipose tissue. All membrane-localized enzymes are coloured dark green in the image. First, dihydroxyacetone phosphate (or glycerone phosphate) from glycolysis is used by the cytosolic enzyme glycerol-3-phosphate dehydrogenase [NAD(+)] to synthesize sn-glycerol 3-phosphate. Second, the mitochondrial outer membrane enzyme glycerol-3-phosphate acyltransferase esterifies an acyl-group to the sn-1 position of sn-glycerol 3-phosphate to form 1-acyl-sn-glycerol 3-phosphate (lysophosphatidic acid or LPA). The next three steps are localized to the endoplasmic reticulum membrane. The enzyme 1-acyl-sn-glycerol-3-phosphate acyltransferase converts LPA into phosphatidic acid (1,2-diacyl-sn-glycerol 3-phosphate) by esterifying an acyl-group to the sn-2 position of the glycerol backbone. Next, magnesium-dependent phosphatidate phosphatase catalyzes the conversion of phosphatidic acid into diacylglycerol. Last, the enzyme diacylglycerol O-acyltransferase synthesizes triacylglycerol from diacylglycerol and a fatty acyl-CoA.

## Reactions
1. NADH + Dihydroxyacetone phosphate + Hydrogen Ion => NAD + Glycerol 3-phosphate; enzyme: Glycerol-3-phosphate dehydrogenase [NAD(+)], cytoplasmic (GPD1)
2. Stearoyl-CoA + Glycerol 3-phosphate => Coenzyme A + LPA(18:0/0:0); enzyme: Glycerol-3-phosphate acyltransferase 1, mitochondrial (GPAM)
3. LPA(18:0/0:0) + cis-Vaccenoyl-CoA => Coenzyme A + PA(18:0/18:1(11Z)); enzyme: 1-acyl-sn-glycerol-3-phosphate acyltransferase alpha (AGPAT1)
4. Water + PA(18:0/18:1(11Z)) => DG(18:0/18:1(11Z)/0:0) + Phosphate; enzyme: Phosphatidate phosphatase LPIN1 (LPIN1)
5. DG(18:0/18:1(11Z)/0:0) + Eicosadienoyl-CoA => Coenzyme A + TG(18:0/18:1(11Z)/20:2(11Z,14Z)); enzyme: Diacylglycerol O-acyltransferase 1 (DGAT1)

## Linked pathways
Glycolysis via Dihydroxyacetone phosphate

## Proteins
Glycerol-3-phosphate acyltransferase 1, mitochondrial (GPAM, Q9HCL2); Glycerol-3-phosphate dehydrogenase [NAD(+)], cytoplasmic (GPD1, P21695); 1-acyl-sn-glycerol-3-phosphate acyltransferase alpha (AGPAT1, Q99943); Diacylglycerol O-acyltransferase 1 (DGAT1, O75907); Phosphatidate phosphatase LPIN1 (LPIN1, Q14693)

## Metabolites
Coenzyme A; DG(18:0/18:1(11Z)/0:0); Dihydroxyacetone phosphate; Eicosadienoyl-CoA; Glycerol 3-phosphate; Hydrogen Ion; LPA(18:0/0:0); NAD; NADH; PA(18:0/18:1(11Z)); Phosphate; Stearoyl-CoA; TG(18:0/18:1(11Z)/20:2(11Z,14Z)); Water; cis-Vaccenoyl-CoA

## References
PMID 18238778, PMID 21873652, PMID 16214399, PMID 8944226, PMID 24549054, PMID 7772607, PMID 14702039, PMID 17974005

Pathway: De Novo Triacylglycerol Biosynthesis TG(18:0/18:1(11Z)/20:2(11Z,14Z)) (SMP0032945, PW033847)